One subsystem of KBase model GCF_001887285.1, a genome-scale metabolic model of Microbacterium paludicola: 9 reactions and 5 genes.
The model file names no subsystems; reactions are grouped by the subsystem or pathway that their identifiers have in BiGG, VMH, KEGG or MetaCyc, so a group may be only a fragment of its pathway.

- D-Ribulose5-phosphate => Formate + H+ + 3-4-dihydroxy-2-butanone4-phosphate in the cytosol. D-ribulose 5-phosphate formate-lyase (L-3,4-dihydroxybutan-2-one 4-phosphate-forming) (EC 4.1.99.12), encoded by BO218_RS14770.
- 4--1-D-Ribitylamino-5-aminouracil + 3-4-dihydroxy-2-butanone4-phosphate <=> 2 H2O + Phosphate + H+ + 6-7-Dimethyl-8--1-D-ribityllumazine in the cytosol. 5-amino-6-(D-ribitylamino)uracil butanedionetransferase (EC 2.5.1.78), encoded by BO218_RS14765.
- H+ + 2 6-7-Dimethyl-8--1-D-ribityllumazine => Riboflavin + 4--1-D-Ribitylamino-5-aminouracil in the cytosol. 6,7-Dimethyl-8-(1-D-ribityl)lumazine:6,7-dimethyl-8-(1-D-ribityl)lumazine 2,3-butanediyltransferase (EC 2.5.1.9), encoded by BO218_RS14775.
- ATP + Riboflavin <=> ADP + FMN + H+ in the cytosol. ATP:riboflavin 5'-phosphotransferase (EC 2.7.1.26), encoded by BO218_RS16015.
- ATP + FMN => PPi + FAD in the cytosol. ATP:FMN adenylyltransferase (EC 2.7.7.2), encoded by BO218_RS16015.
- 3 H2O + GTP => PPi + Formate + 3 H+ + 2,5-Diamino-6-(5'-phosphoribosylamino)-4-pyrimidineone in the cytosol. GTP 7,8-8,9-dihydrolase (diphosphate-forming) (EC 3.5.4.25), encoded by BO218_RS14770.
- H2O + H+ + 2,5-Diamino-6-(5'-phosphoribosylamino)-4-pyrimidineone => NH3 + 5-Amino-6--5-phosphoribosylaminouracil in the cytosol. 2,5-Diamino-6-hydroxy-4-(5-phosphoribosylamino)-pyrimidine 2-aminohydrolase (EC 3.5.4.26), encoded by BO218_RS14780.
- NADP + 5-Amino-6--5-phosphoribitylaminouracil <=> NADPH + H+ + 5-Amino-6--5-phosphoribosylaminouracil in the cytosol. 5-amino-6-(5-phosphoribitylamino)uracil:NADP+ 1'-oxidoreductase (EC 1.1.1.193), encoded by BO218_RS14780.
- H2O + 5-Amino-6--5-phosphoribitylaminouracil => Phosphate + 4--1-D-Ribitylamino-5-aminouracil in the cytosol. pyrimidine phosphatase (EC 3.1.3.-, 3.1.3.104), no gene assigned.

Subsystem: Riboflavin metabolism